One subsystem of AGORA2 Escherichia coli 96 0428, a genome-scale metabolic model of Escherichia coli 96 0428, version 2.01: 18 reactions and 32 genes.

- 2-Hydroxybutyrate + NAD+ ⇌ 2-Oxobutanoate + H+ + NADH in the cytosol. 2-Hydroxybutyrate:NAD+ Oxidoreductase (EC 1.1.1.27), encoded by BE38_RS03480. Rhea 36374; KEGG R01000; MetaNetX MNXR94796.
- 2-Oxobutanoate + CoA → Formate + Propanoyl-CoA in the cytosol. 2-Oxobutanoate formate lyase (EC 2.3.1.54), encoded by (BE38_RS01600 or BE38_RS06000) or BE38_RS06000. MetaNetX MNXR3938.
- H2O + Oxaloacetate + Propanoyl-CoA → 2-methylcitrate(3-) + CoA + H+ in the cytosol. 2-Methylcitrate Synthase (EC 2.3.3.5), encoded by (WP_001285914.1 or BE38_RS21390) or BE38_RS01315. Rhea 23783; KEGG R00931; MetaNetX MNXR101417.
- 2-methylcitrate(3-) → (Z)-but-2-ene-1,2,3-tricarboxylate + H2O in the cytosol. 2-methylcitrate dehydratase (EC 4.2.1.79), encoded by WP_001275870.1 or BE38_RS21385. MetaNetX MNXR33677.
- (Z)-but-2-ene-1,2,3-tricarboxylate + H2O → (2S,3R)-3-hydroxybutane-1,2,3-tricarboxylate in the cytosol. 2-methylisocitrate dehydratase (EC 4.2.1.99), no gene assigned.
- (2S,3R)-3-hydroxybutane-1,2,3-tricarboxylate ⇌ Pyruvate + Succinate in the cytosol. methylisocitrate lyase (EC 4.1.3.30), encoded by BE38_RS21395 or WP_000052201.1. MetaNetX MNXR3442.
- Malonyl-CoA + Pyruvate ⇌ Acetyl-CoA + Oxaloacetate in the cytosol. Malonyl CoA pyruvate carboxytransferase, encoded by BE38_RS00135. MetaNetX MNXR14578.
- (S)-methylmalonyl-CoA(5-) + Pyruvate ⇌ Oxaloacetate + Propanoyl-CoA in the cytosol. S 2 Methyl 3 oxopropanoyl CoA pyruvate carboxyltransferase, encoded by BE38_RS00135. MetaNetX MNXR84576.
- choloyl-CoA(4-) + Propanoyl-CoA ⇌ 3alpha,7alpha,12alpha-trihydroxy-24-oxo-5beta-cholestan-26-oyl-CoA(4-) + CoA in the cytosol. Propanoyl-CoA:acetyl-CoA C-acyltransferase, encoded by BE38_RS21345 or WP_001301800.1.
- phosphate + Propanoyl-CoA → CoA + Propanoyl phosphate in the cytosol. Phosphate acetyltransferase (EC 2.3.1.8), encoded by WP_000086716.1 or WP_000582946.1 or BE38_RS09870. MetaNetX MNXR4501.
- ADP + Propanoyl phosphate ⇌ ATP + Propionate in the cytosol. Propionate kinase (EC 2.7.2.1), encoded by (BE38_RS09875 or BE38_RS05995 or WP_000095707.1) or (WP_001301837.1 or BE38_RS05995) or (WP_001301837.1 or BE38_RS05995). MetaNetX MNXR4375.
- ATP + CoA + Propionate → ADP + phosphate + Propanoyl-CoA in the cytosol. Acetate Coenzyme A Ligase (ADP-Forming) (EC 6.2.1.13), encoded by (BE38_RS21380 or WP_000010271.1) and (BE38_RS01000 or WP_000078217.1). MetaNetX MNXR95221.
- ATP + CoA + Propionate → AMP + Propanoyl-CoA + Diphosphate in the cytosol. Acetyl Coenzyme A Synthase (Propionate) (EC 6.2.1.17), encoded by WP_000010271.1 or BE38_RS21380. MetaNetX MNXR95222.
- 3-hydroxypropionate + NAD+ ⇌ H+ + 3-oxopropanoate + NADH in the cytosol. 3-Hydroxypropionate Dehydrogenase (EC 1.1.1.59), encoded by BE38_RS14340. MetaNetX MNXR161.
- CoA + 3-oxopropanoate + NADP+ ⇌ H+ + Malonyl-CoA + NADPH in the cytosol. 3-Oxopropanoate:NADP+ oxidoreductase (decarboxylating, CoA-acetylating), encoded by BE38_RS04600 or WP_000799956.1. MetaNetX MNXR8994.
- Acetoacetate + ATP + CoA → Acetoacetyl-CoA + AMP + Diphosphate in the cytosol. Acetoacetyl Coenzyme A:Acetate Coa-Transferase (EC 6.2.1.16), encoded by (WP_000954308.1 or BE38_RS12890) and unknown gene. Rhea 16120; KEGG R01357; MetaNetX MNXR95136.
- ATP + H+ + Isobutyrate, 2-Methylpropanoate ⇌ 2-Methylpropanoyl phosphate + ADP in the cytosol. ATP:branched-chain-fatty-acid 1-phosphotransferase, encoded by WP_001290322.1.
- Succinyl-CoA ⇌ (R)-methylmalonyl-CoA(5-) in the cytosol. Methylmalonyl-CoA mutase (EC 5.4.99.2), encoded by BE38_RS06970 or WP_000064252.1. MetaNetX MNXR3604.

Subsystem: Propanoate metabolism